A KEGG organism pathway
Organism: Hydrogenophaga sp. SL48 (Prokaryotes > Bacteria > Betaproteobacteria > Hydrogenophaga)
Projected from a reference pathway through KEGG orthologs, so not all of it need apply to this organism.
Only part of this genome's gene assignments is listed here.

[Reactions]
* Pyruvate + Thiamin diphosphate => 2-(alpha-Hydroxyethyl)thiamine diphosphate. Pyruvate + Thiamin diphosphate <=> 2-(alpha-Hydroxyethyl)thiamine diphosphate + CO2 (R00014, EC 1.2.4.1). Catalysed by pyruvate dehydrogenase E1 component: aceE (IM738_09620).
* 2-(alpha-Hydroxyethyl)thiamine diphosphate + Enzyme N6-(lipoyl)lysine <=> [Dihydrolipoyllysine-residue acetyltransferase] S-acetyldihydrolipoyllysine + Thiamin diphosphate (R03270, EC 1.2.4.1). Catalysed by pyruvate dehydrogenase E1 component: aceE.
* Enzyme N6-(dihydrolipoyl)lysine <=> Enzyme N6-(lipoyl)lysine. Enzyme N6-(dihydrolipoyl)lysine + NAD+ <=> Enzyme N6-(lipoyl)lysine + NADH + H+ (R07618, EC 1.8.1.4). Catalysed by dihydrolipoyl dehydrogenase: lpdA (IM738_09485), lpdA (IM738_09610).
* Acetyl-CoA => Malonyl-CoA. ATP + Acetyl-CoA + HCO3- <=> ADP + Orthophosphate + Malonyl-CoA (R00742, EC 6.4.1.2). Catalysed by acetyl-CoA carboxylase, biotin carboxylase subunit: accC (IM738_17730).
* (S)-Malate <=> Fumarate. (S)-Malate <=> Fumarate + H2O (R01082, EC 4.2.1.2). Catalysed by fumarate hydratase, class II: fumC (IM738_06145).
* Acetaldehyde <=> Acetate. Acetaldehyde + NADP+ + H2O <=> Acetate + NADPH + H+ (R00711, EC 1.2.1.-). Catalysed by aldehyde dehydrogenase: IM738_03860.

Name of this pathway: Pyruvate metabolism - Hydrogenophaga sp. SL48
KEGG pathway hyx00620
Class: Metabolism > Carbohydrate metabolism
